One subsystem of AGORA2 Staphylococcus aureus M1463, a genome-scale metabolic model of Staphylococcus aureus M1463, version 2.01: 17 reactions and 16 genes.

reaction | equation | compartment | EC | gene rule | PMID
ATP phosphoribosyltransferase | ATP + 5-Phospho-alpha-D-ribose 1-diphosphate -> Diphosphate + 1-(5-Phosphoribosyl)-ATP | cytosol | 2.4.2.17 | 1158496.3.2410_2.peg | -
phosphoribosyl-ATP pyrophosphatase | H2O + 1-(5-Phosphoribosyl)-ATP -> H+ + Diphosphate + 1-(5-Phosphoribosyl)-AMP | cytosol | 3.6.1.31 | 1158496.3.2402_5_4.peg | -
phosphoribosyl-AMP cyclohydrolase | H2O + 1-(5-Phosphoribosyl)-AMP -> 1-(5-Phosphoribosyl)-5-[(5-phosphoribosylamino)methylideneamino]imidazole-4-carboxamide | cytosol | 3.5.4.19 | 1158496.3.2402_5_4.peg | -
1-(5-phosphoribosyl)-5-[(5-phosphoribosylamino)methylideneamino)imidazole-4-carboxamide isomerase | 1-(5-Phosphoribosyl)-5-[(5-phosphoribosylamino)methylideneamino]imidazole-4-carboxamide <-> 5-[(5-phospho-1-deoxyribulos-1-ylamino)methylideneamino]-1-(5-phosphoribosyl)imidazole-4-carboxamide | cytosol | 5.3.1.16 | 1158496.3.2404_6.peg | -
Imidazole-glycerol-3-phosphate synthase | L-glutamine + 5-[(5-phospho-1-deoxyribulos-1-ylamino)methylideneamino]-1-(5-phosphoribosyl)imidazole-4-carboxamide -> 5-Amino-1-(5-Phospho-D-ribosyl)imidazole-4-carboxamide + D-erythro-1-(Imidazol-4-yl)glycerol 3-phosphate + L-glutamate + H+ | cytosol | 2.4.2.- | 1158496.3.2405_7.peg | -
imidazoleglycerol-phosphate dehydratase | D-erythro-1-(Imidazol-4-yl)glycerol 3-phosphate -> H2O + 3-(Imidazol-4-yl)-2-oxopropyl phosphate | cytosol | 4.2.1.19 | 1158496.3.2406_8.peg | -
Histidinol-phosphate aminotransferase (EC 2.6.1.9) | 2-Oxoglutarate + L-Histidinol phosphate <-> L-glutamate + 3-(Imidazol-4-yl)-2-oxopropyl phosphate | cytosol | 2.6.1.9 | U9A_RS16345 and U9A_RS06615 | -
histidinol-phosphatase | H2O + L-Histidinol phosphate -> L-Histidinol + phosphate | cytosol | 3.1.3.15 | - | -
histidinol dehydrogenase | H2O + L-Histidinol + 2 NAD+ -> 3 H+ + L-histidine + 2 NADH | cytosol | 1.1.1.23 | 1158496.3.2408_15.peg | -
Histidase | L-histidine -> Ammonium + Urocanate | cytosol | 4.3.1.3 | U9A_RS16560 | -
Urocanase | H2O + Urocanate -> 4-Imidazolone-5-propanoate | cytosol | 4.2.1.49 | U9A_RS14650 | -
Imidazolonepropionase | 4-Imidazolone-5-propanoate + H2O -> N-Formimidoyl-L-glutamate + H+ | cytosol | 3.5.2.7 | U9A_RS14645 | -
formimidoylglutamase | N-Formimidoyl-L-glutamate + H2O + H+ -> Formamide + L-glutamate | cytosol | 3.5.3.8 | U9A_RS14665 | -
L-histidinol:NAD+ oxidoreductase | L-Histidinol + NAD+ <-> H+ + L-Histidinal + NADH | cytosol | - | U9A_RS16350 | -
L-histidinal:NAD+ oxidoreductase | H2O + L-Histidinal + NAD+ -> 2 H+ + L-histidine + NADH | cytosol | - | U9A_RS16350 | -
Imidazole Acetaldeyde Dehydrogenase | H2O + imidazole-4-acetaldehyde + NAD+ -> 2 H+ + imidazol-4-ylacetate + NADH | cytosol | 1.2.1.3 | U9A_RS13640 or U9A_RS12635 | -
iad[c] amidohydrolase | H2O + Indole-3-acetamide -> indole-3-acetate + Ammonium | cytosol | 3.5.1.4 | U9A_RS13070 | -

Subsystem: Histidine metabolism